Cardiolipin Biosynthesis CL(12:0/22:0/25:0/a-25:0) (SMP0266003)

Organism: Mus musculus
Category: Metabolite Pathway / Metabolic

Description:
Cardiolipin (CL) is an important component of the inner mitochondrial membrane where it constitutes about 20% of the total lipid composition. It is essential for the optimal function of numerous enzymes that are involved in mitochondrial energy metabolism (Wikipedia). Cardiolipin biosynthesis occurs mainly in the mitochondria, but there also exists an alternative synthesis route for CDP-diacylglycerol that takes place in the endoplasmic reticulum. This second route may supplement this pathway. All membrane-localized enzymes are coloured dark green in the image. First, dihydroxyacetone phosphate (or glycerone phosphate) from glycolysis is used by the cytosolic enzyme glycerol-3-phosphate dehydrogenase [NAD(+)] to synthesize sn-glycerol 3-phosphate. Second, the mitochondrial outer membrane enzyme glycerol-3-phosphate acyltransferase esterifies an acyl-group to the sn-1 position of sn-glycerol 3-phosphate to form 1-acyl-sn-glycerol 3-phosphate (lysophosphatidic acid or LPA). Third, the enzyme 1-acyl-sn-glycerol-3-phosphate acyltransferase converts LPA into phosphatidic acid (PA or 1,2-diacyl-sn-glycerol 3-phosphate) by esterifying an acyl-group to the sn-2 position of the glycerol backbone. PA is then transferred to the inner mitochondrial membrane to continue cardiolipin synthesis. Fourth, magnesium-dependent phosphatidate cytidylyltransferase catalyzes the conversion of PA into CDP-diacylglycerol. Fifth, CDP-diacylglycerol--glycerol-3-phosphate 3-phosphatidyltransferase synthesizes phosphatidylglycerophosphate (PGP). Sixth, phosphatidylglycerophosphatase and protein-tyrosine phosphatase dephosphorylates PGP to form phosphatidylglycerol (PG). Last, cardiolipin synthase catalyzes the synthesis of cardiolipin by transferring a phosphatidyl group from a second CDP-diacylglycerol to PG. It requires a divalent metal cation cofactor.

References:
PMID 3027100, PMID 3755721, PMID 3015943, PMID 1721057, PMID 16682971, PMID 16141072